One subsystem of Model Exported from COBRA Toolbox (sybirg/S12_gem), a genome-scale metabolic model of an organism or community that the file does not name: 5 reactions and 7 genes.

- 2 acetyl-CoA ⇌ acetoacetyl-CoA + CoA in the unknownCompartment1. acetyl-CoA C-acetyltransferase;acetoacetyl-CoA thiolase;acetyl-CoA acetyltransferase;acetoacetyl-CoA beta-ketothiolase, encoded by RPPX_RS13870 or RPPX_RS18415 or RPPX_RS25450.
- acetate + ATP ⇌ acetyl phosphate + ADP in the unknownCompartment1. acetate kinase, encoded by RPPX_RS14995.
- acetyl-CoA + phosphate ⇌ acetyl phosphate + CoA in the unknownCompartment1. phosphate acetyltransferase;phosphotransacetylase, encoded by RPPX_RS05280.
- butanoyl-CoA + ETF-Oxidized + H+ ⇌ crotonyl-CoA + ETF-Reduced in the unknownCompartment1. butyryl-CoA dehydrogenase;butanoyl-CoA dehydrogenase, encoded by RPPX_RS25305. PMID 13130521, 13319294, 13130522, 7601336.
- acetyl-CoA + (S)-5-amino-3-oxohexanoate ⇌ acetoacetate + (S)-3-aminobutanoyl-CoA in the unknownCompartment1. 3-keto-5-aminohexanoate cleavage enzyme;3-keto,5-aminohexanoate cleavage enzyme, encoded by RPPX_RS07770.

Subsystem: L-lysine fermentation to acetate and butanoate